Finegoldia_0 (cgj-tang/MAMBO_MCMC_run): Pyrimidine metabolism
Organism: an organism or community that the file does not name
45 reactions and 31 genes.
The model file names no subsystems; reactions are grouped by the subsystem or pathway that their identifiers have in BiGG, VMH, KEGG or MetaCyc, so a group may be only a fragment of its pathway.

1. GTP:cytidine 5'-phosphotransferase, EC 2.7.1.-, 2.7.1.48
   GTP + Cytidine ⇌ GDP + CMP  (cytosol_0)
   Genes: (kb|g.1997.peg.1204) or (kb|g.1997.peg.786)

2. Carbamoyl-phosphate:L-aspartate carbamoyltransferase, EC 2.1.3.2
   L-Aspartate + Carbamoylphosphate → Phosphate + 2 H+ + N-Carbamoyl-L-aspartate  (cytosol_0)
   Genes: (kb|g.1997.peg.1627) or (kb|g.1997.peg.1336)

3. (S)-Dihydroorotate amidohydrolase, EC 3.5.2.3
   H2O + S-Dihydroorotate ⇌ H+ + N-Carbamoyl-L-aspartate  (cytosol_0)
   Genes: kb|g.1997.peg.1032

4. ATP:thymidine 5'-phosphotransferase, EC 2.7.1.21
   ATP + Thymidine ⇌ ADP + dTMP  (cytosol_0)
   Genes: kb|g.1997.peg.1267

5. ATP:dTMP phosphotransferase, EC 2.7.4.12, 2.7.4.13, 2.7.4.9
   ATP + dTMP ⇌ ADP + dTDP  (cytosol_0)
   Genes: kb|g.1997.peg.846

6. dTTP:uridine 5'-phosphotransferase, EC 2.7.1.48
   Uridine + TTP ⇌ UMP + dTDP  (cytosol_0)
   Genes: kb|g.1997.peg.786

7. dCTP:uridine 5'-phosphotransferase, EC 2.7.1.48
   Uridine + dCTP ⇌ UMP + dCDP  (cytosol_0)
   Genes: kb|g.1997.peg.786

8. dGTP:uridine 5'-phosphotransferase, EC 2.7.1.48
   dGTP + Uridine ⇌ UMP + dGDP  (cytosol_0)
   Genes: kb|g.1997.peg.786

9. ITP:uridine 5'-phosphotransferase, EC 2.7.1.48
   ITP + Uridine ⇌ IDP + UMP  (cytosol_0)
   Genes: (kb|g.1997.peg.1204) or (kb|g.1997.peg.786)

10. ITP:cytidine 5'-phosphotransferase, EC 2.7.1.48
   ITP + Cytidine ⇌ CMP + IDP  (cytosol_0)
   Genes: kb|g.1997.peg.857

11. UTP:uridine 5'-phosphotransferase, EC 2.7.1.48
   UTP + Uridine ⇌ UDP + UMP  (cytosol_0)
   Genes: kb|g.1997.peg.786

12. dUTP:uridine 5'-phosphotransferase, EC 2.7.1.48
   Uridine + dUTP ⇌ UMP + dUDP  (cytosol_0)
   Genes: kb|g.1997.peg.786

13. dATP:uridine 5'-phosphotransferase, EC 2.7.1.48
   dATP + Uridine ⇌ UMP + dADP  (cytosol_0)
   Genes: kb|g.1997.peg.786

14. ATP:nucleoside-phosphate phosphotransferase, EC 2.7.4.14, 2.7.4.22, 2.7.4.4
   ATP + UMP ⇌ ADP + UDP  (cytosol_0)
   Genes: kb|g.1997.peg.1158

15. ATP:uridine 5'-phosphotransferase, EC 2.7.1.48
   ATP + Uridine ⇌ ADP + UMP  (cytosol_0)
   Genes: (kb|g.1997.peg.1204) or (kb|g.1997.peg.786)

16. GTP:uridine 5'-phosphotransferase, EC 2.7.1.48
   GTP + Uridine ⇌ GDP + UMP  (cytosol_0)
   Genes: (kb|g.1997.peg.1204) or (kb|g.1997.peg.786)

17. dATP:cytidine 5'-phosphotransferase, EC 2.7.1.48
   dATP + Cytidine ⇌ CMP + dADP  (cytosol_0)
   Genes: kb|g.1997.peg.786

18. dUTP:cytidine 5'-phosphotransferase, EC 2.7.1.48
   dUTP + Cytidine ⇌ CMP + dUDP  (cytosol_0)
   Genes: kb|g.1997.peg.786

19. ATP:dTMP phosphotransferase, EC 2.7.4.4, 2.7.4.9
   ATP + dUMP ⇌ ADP + dUDP  (cytosol_0)
   Genes: kb|g.1997.peg.1158

20. dGTP:cytidine 5'-phosphotransferase, EC 2.7.1.48
   dGTP + Cytidine ⇌ CMP + dGDP  (cytosol_0)
   Genes: kb|g.1997.peg.786

21. ATP:CMP phosphotransferase, EC 2.7.4.14, 2.7.4.25
   ATP + dCMP ⇌ ADP + dCDP  (cytosol_0)
   Genes: kb|g.1997.peg.857

22. dCTP:cytidine 5'-phosphotransferase, EC 2.7.1.48
   dCTP + Cytidine ⇌ CMP + dCDP  (cytosol_0)
   Genes: kb|g.1997.peg.786

23. dTTP:cytidine 5'-phosphotransferase, EC 2.7.1.48
   TTP + Cytidine ⇌ CMP + dTDP  (cytosol_0)
   Genes: kb|g.1997.peg.786

24. Cytidine aminohydrolase, EC 3.5.4.5
   H2O + H+ + Cytidine → NH3 + Uridine  (cytosol_0)
   Genes: kb|g.1997.peg.1485

25. Uridine:orthophosphate ribosyltransferase, EC 2.4.2.2, 2.4.2.3
   Phosphate + H+ + Uridine ⇌ Uracil + Ribose 1-phosphate  (cytosol_0)
   Genes: (kb|g.1997.peg.877) or (kb|g.1997.peg.539) or (kb|g.1997.peg.1669)

26. Uracil hydro-lyase (adding D-ribose 5-phosphate), EC 3.2.-.-, 4.2.1.70
   Uracil + ribose-5-phosphate → H2O + Pseudouridine 5'-phosphate  (cytosol_0)
   Genes: ((kb|g.1997.peg.749) and (kb|g.1997.peg.1382)) or unknown genes and (kb|g.1997.peg.234) and ((kb|g.1997.peg.1174) or (kb|g.1997.peg.1427)) and unknown gene and (kb|g.1997.peg.301))

27. deoxyuridine:orthophosphate 2-deoxy-D-ribosyltransferase, EC 2.4.2.1, 2.4.2.23, 2.4.2.3
   Phosphate + H+ + Deoxyuridine ⇌ Uracil + deoxyribose-1-phosphate  (cytosol_0)
   Genes: kb|g.1997.peg.1459

28. UTP:ammonia ligase(ADP-forming), EC 6.3.4.2
   ATP + NH3 + UTP ⇌ ADP + Phosphate + CTP + 2 H+  (cytosol_0)
   Genes: kb|g.1997.peg.268

29. Ribonucleotide reductase: CTP, EC 1.17.4.2
   CTP + trdrd → H2O + dCTP + trdox  (cytosol_0)
   Genes: kb|g.1997.peg.507

30. TRDR, EC 1.6.4.5, 1.8.1.9
   NADPH + H+ + trdox ⇌ NADP + trdrd  (cytosol_0)
   Genes: kb|g.1997.peg.1198

31. Ribonucleotide reductase: UTP, EC 1.17.4.2
   UTP + trdrd → H2O + dUTP + trdox  (cytosol_0)
   Genes: kb|g.1997.peg.507

32. dUTP nucleotidohydrolase, EC 3.6.1.19, 3.6.1.23
   H2O + dUTP → PPi + dUMP  (cytosol_0)
   Genes: kb|g.1997.peg.1203

33. ATP:deoxyuridine 5'-phosphotransferase, EC 2.7.1.21
   ATP + Deoxyuridine ⇌ ADP + dUMP  (cytosol_0)
   Genes: kb|g.1997.peg.1267

34. 5,10-Methylenetetrahydrofolate:dUMP C-methyltransferase, EC 2.1.1.45
   5-10-Methylenetetrahydrofolate + dUMP → dTMP + Dihydrofolate  (cytosol_0)
   Genes: unknown gene

35. 2'-Deoxycytidine diphosphate:oxidized-thioredoxin 2'-oxidoreductase, EC 1.17.4.1
   CDP + trdrd → H2O + dCDP + trdox  (cytosol_0)
   Genes: (kb|g.1997.peg.435) or (kb|g.1997.peg.511)

36. 2'-Deoxyuridine 5'-diphosphate:oxidized-thioredoxin, EC 1.17.4.1
   UDP + trdrd → H2O + dUDP + trdox  (cytosol_0)
   Genes: (kb|g.1997.peg.435) or (kb|g.1997.peg.511)

37. (S)-Dihydroorotate:oxygen oxidoreductase, EC 1.3.3.1, 1.3.98.1
   O2 + S-Dihydroorotate → H2O2 + Orotate  (cytosol_0)
   Genes: (kb|g.1997.peg.1596) and (kb|g.1997.peg.1701)

38. Orotidine-5'-phosphate:pyrophosphate phosphoribosyltransferase, EC 2.4.2.10
   PRPP + Orotate → PPi + Orotidylic acid  (cytosol_0)
   Genes: kb|g.1997.peg.1759

39. Orotidine-5'-phosphate carboxy-lyase, EC 4.1.1.23
   H+ + Orotidylic acid → CO2 + UMP  (cytosol_0)
   Genes: kb|g.1997.peg.1320

40. ATP:CMP phosphotransferase, EC 2.7.4.14, 2.7.4.25
   ATP + CMP ⇌ ADP + CDP  (cytosol_0)
   Genes: kb|g.1997.peg.857

41. Deoxycytidine aminohydrolase, EC 3.5.4.14, 3.5.4.5
   H2O + H+ + Deoxycytidine → NH3 + Deoxyuridine  (cytosol_0)
   Genes: kb|g.1997.peg.1485

42. dCMP aminohydrolase, EC 3.5.4.12
   H2O + H+ + dCMP → NH3 + dUMP  (cytosol_0)
   Genes: kb|g.1997.peg.1639

43. UTP:cytidine 5'-phosphotransferase, EC 2.7.1.48
   UTP + Cytidine ⇌ UDP + CMP  (cytosol_0)
   Genes: (kb|g.1997.peg.1204) or (kb|g.1997.peg.786)

44. ATP:cytidine 5'-phosphotransferase, EC 2.7.1.-, 2.7.1.213, 2.7.1.48
   ATP + Cytidine ⇌ ADP + CMP  (cytosol_0)
   Genes: (kb|g.1997.peg.1204) or (kb|g.1997.peg.786)

45. UTP:ammonia ligase(ADP-forming), EC 6.3.4.2
   H2O + ATP + L-Glutamine + UTP → ADP + Phosphate + L-Glutamate + CTP + 2 H+  (cytosol_0)
   Genes: kb|g.1997.peg.268

Genes: kb|g.1997.peg.786, kb|g.1997.peg.1204, kb|g.1997.peg.1627, kb|g.1997.peg.1336, kb|g.1997.peg.1267, kb|g.1997.peg.1320, kb|g.1997.peg.1203, kb|g.1997.peg.1485, kb|g.1997.peg.857, kb|g.1997.peg.268, kb|g.1997.peg.507, kb|g.1997.peg.749, kb|g.1997.peg.1382, kb|g.1997.peg.234, kb|g.1997.peg.1174, kb|g.1997.peg.1427, kb|g.1997.peg.301, kb|g.1997.peg.1596, kb|g.1997.peg.1701, kb|g.1997.peg.846, kb|g.1997.peg.1032, kb|g.1997.peg.435, kb|g.1997.peg.511, kb|g.1997.peg.1639, kb|g.1997.peg.877, kb|g.1997.peg.539, kb|g.1997.peg.1669, kb|g.1997.peg.1158, kb|g.1997.peg.1198, kb|g.1997.peg.1759, kb|g.1997.peg.1459